One subsystem of reference_database_500 (csiro/PLUM), a genome-scale metabolic model of Pseudomonas aeruginosa PAO1: 3 reactions.
The model file names no subsystems; reactions are grouped by the subsystem or pathway that their identifiers have in BiGG, VMH, KEGG or MetaCyc, so a group may be only a fragment of its pathway.

reaction | equation | compartment | EC | gene rule | PMID
Phospholipase D (18:2(9Z,12Z)/18:3(9Z,12Z,15Z)) (phosphatidylethanolamine) | Phosphatidylethanolamine(18:2(9Z,12Z)/18:3(9Z,12Z,15Z)) + H2O → 1-9,12-octadecadienoyl-2-9,12,15-octadecatrienoyl-sn-glycerol-3-phosphate + Ethanolamine + H+ | cytosol | - | - | -
Phospholipase D (18:1(9Z)/20:4(5Z,8Z,11Z,14Z)) (phosphatidylcholine) | Phosphatidylcholine(18:1(9Z)/20:4(5Z,8Z,11Z,14Z)) + H2O → 1-9-octadecenoyl-2-5,8,11,14-eicosatetraenoyl-sn-glycerol-3-phosphate + Choline + H+ | cytosol | - | - | -
3-hydroxyacyl-[acyl-carrier-protein] dehydratase (n-C4:0) | (R)-3-Hydroxybutanoyl-[acyl-carrier protein] → But-2-enoyl-[acyl-carrier protein] + H2O | chloroplast | 2.3.1.-, 2.3.1.85, 2.3.1.86 | - | -

Subsystem: Fatty acid biosynthesis